One subsystem of bin64.mdl (vicru93/Community-scale-metabolic-modelling-in-AD), a genome-scale metabolic model of an organism or community that the file does not name: 4 reactions and 6 genes.
The model file names no subsystems; reactions are grouped by the subsystem or pathway that their identifiers have in BiGG, VMH, KEGG or MetaCyc, so a group may be only a fragment of its pathway.

reaction | equation | compartment | EC | gene rule | PMID
Acetyl-CoA:maltose O-acetyltransferase | Acetyl-CoA + Maltose -> CoA + Acetyl-maltose | cytosol | 2.3.1.79 | bin64.fa_assembly.RAST.CDS.870 and bin64.fa_assembly.RAST.CDS.870_mRNA | -
Maltodextrin phosphorylase (maltohexaose) | Phosphate + Maltohexaose <-> Glucose-1-phosphate + Maltopentaose | cytosol | - | bin64.fa_assembly.RAST.CDS.2804_mRNA and bin64.fa_assembly.RAST.CDS.2804 | -
Maltodextrin phosphorylase (maltopentaose) | Phosphate + Maltopentaose <-> Glucose-1-phosphate + Maltotetraose | cytosol | - | bin64.fa_assembly.RAST.CDS.2804_mRNA and bin64.fa_assembly.RAST.CDS.2804 | -
Amylomaltase (maltohexaose) | Maltose + Maltohexaose <-> D-Glucose + Maltoheptaose | cytosol | 2.4.1.25 | bin64.fa_assembly.RAST.CDS.2669 and bin64.fa_assembly.RAST.CDS.2669_mRNA | -

Genes: bin64.fa_assembly.RAST.CDS.2804_mRNA, bin64.fa_assembly.RAST.CDS.2804, bin64.fa_assembly.RAST.CDS.870, bin64.fa_assembly.RAST.CDS.870_mRNA, bin64.fa_assembly.RAST.CDS.2669, bin64.fa_assembly.RAST.CDS.2669_mRNA

Subsystem: Alternate Carbon Metabolism